Organism: Mus musculus
Category: Metabolic

Description
A triglyceride (TG, triacylglycerol, TAG, or triacylglyceride) is an ester derived from glycerol and three fatty acids. Triglycerides are the main constituents of body fat in humans and other animals, as well as vegetable fat. They are also present in the blood to enable the bidirectional transference of adipose fat and blood glucose from the liver, and are a major component of human skin oils (Wikipedia). De novo biosynthesis of triglycerides is also known as the phosphatidic acid pathway, and it is mainly associated with the liver and adipose tissue. All membrane-localized enzymes are coloured dark green in the image. First, dihydroxyacetone phosphate (or glycerone phosphate) from glycolysis is used by the cytosolic enzyme glycerol-3-phosphate dehydrogenase [NAD(+)] to synthesize sn-glycerol 3-phosphate. Second, the mitochondrial outer membrane enzyme glycerol-3-phosphate acyltransferase esterifies an acyl-group to the sn-1 position of sn-glycerol 3-phosphate to form 1-acyl-sn-glycerol 3-phosphate (lysophosphatidic acid or LPA). The next three steps are localized to the endoplasmic reticulum membrane. The enzyme 1-acyl-sn-glycerol-3-phosphate acyltransferase converts LPA into phosphatidic acid (1,2-diacyl-sn-glycerol 3-phosphate) by esterifying an acyl-group to the sn-2 position of the glycerol backbone. Next, magnesium-dependent phosphatidate phosphatase catalyzes the conversion of phosphatidic acid into diacylglycerol. Last, the enzyme diacylglycerol O-acyltransferase synthesizes triacylglycerol from diacylglycerol and a fatty acyl-CoA.

Steps
1. NADH + Dihydroxyacetone phosphate + Hydrogen Ion => NAD + Glycerol 3-phosphate; catalysed by Glycerol-3-phosphate dehydrogenase [NAD(+)], cytoplasmic (Gpd1)
2. Anteisoheneicosanoyl-CoA + Glycerol 3-phosphate => Coenzyme A + LPA(a-21:0/0:0); catalysed by Glycerol-3-phosphate acyltransferase 1, mitochondrial (Gpam)
3. Transport: LPA(a-21:0/0:0) [Mitochondrial Outer Membrane] => LPA(a-21:0/0:0) [Endoplasmic Reticulum Membrane]
4. Isododecanoyl-CoA + LPA(a-21:0/0:0) => Coenzyme A + PA(a-21:0/i-12:0); catalysed by 1-acyl-sn-glycerol-3-phosphate acyltransferase beta (Agpat2)
5. Water + PA(a-21:0/i-12:0) => DG(a-21:0/i-12:0/0:0) + Phosphate; catalysed by Phosphatidate phosphatase LPIN1 (Lpin1)
6. DG(a-21:0/i-12:0/0:0) + Isodocosanoyl-CoA => Coenzyme A + TG(a-21:0/i-12:0/i-22:0); catalysed by Diacylglycerol O-acyltransferase 1 (Dgat1)

Linked pathways
Glycolysis via Dihydroxyacetone phosphate

Proteins
Diacylglycerol O-acyltransferase 1 (Dgat1, Q9Z2A7); Glycerol-3-phosphate acyltransferase 1, mitochondrial (Gpam, Q61586); Phosphatidate phosphatase LPIN1 (Lpin1, Q91ZP3); 1-acyl-sn-glycerol-3-phosphate acyltransferase beta (Agpat2, Q8K3K7); Glycerol-3-phosphate dehydrogenase [NAD(+)], cytoplasmic (Gpd1, P13707)

Metabolites
Anteisoheneicosanoyl-CoA; Coenzyme A; DG(a-21:0/i-12:0/0:0); Dihydroxyacetone phosphate; Glycerol 3-phosphate; Hydrogen Ion; Isodocosanoyl-CoA; Isododecanoyl-CoA; LPA(a-21:0/0:0); NAD; NADH; PA(a-21:0/i-12:0); Phosphate; TG(a-21:0/i-12:0/i-22:0); Water

Pathway: De Novo Triacylglycerol Biosynthesis TG(a-21:0/i-12:0/i-22:0) (SMP0103286, PW104326)